Valine, leucine, and isoleucine metabolism in Staphylococcus aureus M0197
Subsystem of AGORA2 Staphylococcus aureus M0197, a genome-scale metabolic model of Staphylococcus aureus M0197, version 2.01. It holds 33 reactions and 26 genes.

1. (S)-2-methylbutanoyl-CoA:enzyme N6-(dihydrolipoyl)lysine S-(2-methylbutanoyl)transferase (2MEBCOADH), EC 2.3.1.168
   2-methylbutanoyl-CoA(4-) + dihydrolipoamide <-> S-(2-Methylbutanoyl)-dihydrolipoamide + CoA  (cytosol)
   Genes: SWY_RS15630

2. 3-methylbutanoyl-CoA:enzyme N6-(dihydrolipoyl)lysine (3MEBCOADH), EC 2.3.1.168
   dihydrolipoamide + Isovaleryl-CoA <-> S-(2-Methylbutanoyl)-dihydrolipoamide + CoA  (cytosol)
   Genes: SWY_RS15630

3. LPAMMBT2, EC 1.2.4.4
   2-Methyl-1-hydroxybutyl-TPP + lipoamide <-> S-(2-Methylbutanoyl)-dihydrolipoamide + Thiamine diphosphate  (cytosol)
   Genes: SWY_RS15640 and SWY_RS15635

4. Branched-chain alpha-keto acid dehydrogenase, E1 component, beta subunit (EC 1.2.4.4) (3MOBDC2)
   3-methyl-2-oxobutanoate + H+ + Thiamine diphosphate -> 2-Methyl-1-hydroxypropyl-TPP + CO2  (cytosol)
   Genes: SWY_RS15635 and SWY_RS15640

5. LPAMMPT, EC 1.2.4.4
   2-Methyl-1-hydroxypropyl-TPP + lipoamide <-> S-(2-Methylpropanoyl)-dihydrolipoamide + Thiamine diphosphate  (cytosol)
   Genes: SWY_RS15635 and SWY_RS15640

6. 2-methylpropanoyl-coa[c]:enzyme N6-(dihydrolipoyl)lysine (DHLCOALT), EC 2.3.1.168
   dihydrolipoamide + isobutyryl-CoA(4-) <-> S-(2-Methylpropanoyl)-dihydrolipoamide + CoA  (cytosol)
   Genes: SWY_RS15630

7. 3 methyl 2 oxopentanoate decarboxylase (3MOPDC2), EC 1.2.4.4
   3-methyl-2-oxopentanoate + H+ + Thiamine diphosphate -> 2-Methyl-1-hydroxybutyl-TPP + CO2  (cytosol)
   Genes: SWY_RS15640 and SWY_RS15635

8. 4-methyl-2-oxopentanoate decarboxylase (4MOPDC2), EC 1.2.4.4
   4-methyl-2-oxopentanoate + H+ + Thiamine diphosphate -> 3-Methyl-1-hydroxybutyl-TPP + CO2  (cytosol)
   Genes: SWY_RS15635 and SWY_RS15640

9. LPAMMBT, EC 1.2.4.4
   3-Methyl-1-hydroxybutyl-TPP + lipoamide <-> S-(3-Methylbutanoyl)-dihydrolipoamide + Thiamine diphosphate  (cytosol)
   Genes: SWY_RS15640 and SWY_RS15635

10. (S)-2-Aceto-2-hydroxybutanoate pyruvate-lyase (carboxylating) (ACHBPL), EC 2.2.1.6
   2-Oxobutanoate + Hydroxy ethyl Thiamin diphosphate <-> (S)-2-Aceto-2-hydroxybutanoate + Thiamine diphosphate  (cytosol)
   Genes: 1157015.3.64_6.peg or 1157015.3.65_7.peg

11. (S)-2-Aceto-2-hydroxybutanoate isomerase (2AHBUTI), EC 1.1.1.86, 5.4.99.3
   (S)-2-Aceto-2-hydroxybutanoate <-> (R)-3-Hydroxy-3-methyl-2-oxopentanoate  (cytosol)
   Genes: SWY_RS04530

12. (R)-2,3-Dihydroxy-3-methylpentanoate:NADP+ oxidoreductase (23DHMPO), EC 1.1.1.86
   (R)-2,3-Dihydroxy-3-methylpentanoate + NADP+ <-> (R)-3-Hydroxy-3-methyl-2-oxopentanoate + H+ + NADPH  (cytosol)
   Genes: SWY_RS04530

13. ketol-acid reductoisomerase (2-Acetolactate) (KARA2), EC 1.1.1.86
   (S)-2-Aceto-2-hydroxybutanoate + H+ + NADPH <-> (R)-2,3-Dihydroxy-3-methylpentanoate + NADP+  (cytosol)
   Genes: 1157015.3.66.peg

14. Dihydroxy-acid dehydratase (2,3-dihydroxy-3-methylpentanoate) (DHAD2), EC 4.2.1.9
   (R)-2,3-Dihydroxy-3-methylpentanoate -> 3-methyl-2-oxopentanoate + H2O  (cytosol)
   Genes: 1157015.3.63.peg

15. Isoleucine Transaminase (ILETA), EC 2.6.1.42
   2-Oxoglutarate + L-isoleucine <-> 3-methyl-2-oxopentanoate + L-glutamate  (cytosol)
   Genes: 1157015.3.1235_18.peg

16. Leucine Transaminase (LEUTA), EC 2.6.1.42, 2.6.1.6, 2.6.1.67
   2-Oxoglutarate + L-leucine <-> 4-methyl-2-oxopentanoate + L-glutamate  (cytosol)
   Genes: 1157015.3.1235_18.peg

17. Valine Transaminase (VALTA), EC 2.6.1.42, 2.6.1.6
   2-Oxoglutarate + L-valine <-> 3-methyl-2-oxobutanoate + L-glutamate  (cytosol)
   Genes: 1157015.3.1235_18.peg

18. 3-methyl-2-oxobutanoate synthase (3MOBS), EC 2.3.3.13, 4.1.3.12
   3-Carboxy-3-hydroxy-4-methylpentanoate + CoA + H+ <-> 3-methyl-2-oxobutanoate + Acetyl-CoA + H2O  (cytosol)
   Genes: 1157015.3.67.peg

19. pyruvatethiamin diphosphate acetaldehydetransferase (ACLS_a), EC 2.2.1.6
   H+ + Pyruvate + Thiamine diphosphate -> CO2 + Hydroxy ethyl Thiamin diphosphate  (cytosol)
   Genes: SWY_RS08635 or (SWY_RS04520 and SWY_RS04525) or SWY_RS05315 or (SWY_RS12945 and SWY_RS12950)

20. 2-Acetolactate pyruvate-lyase (carboxylating) (ACLS_b), EC 2.2.1.6
   (S)-2-Acetolactate + Thiamine diphosphate <-> Hydroxy ethyl Thiamin diphosphate + Pyruvate  (cytosol)
   Genes: 1157015.3.64_6.peg or 1157015.3.65_7.peg

21. Lipoamide synthase (LPAMS), EC 1.2.4.1
   S-Acetyldihydrolipoamide + Thiamine diphosphate -> Hydroxy ethyl Thiamin diphosphate + lipoamide  (cytosol)
   Genes: SWY_RS12950 and SWY_RS12945

22. (S)-2-methylbutanoyl-CoA:oxygen 2,3-oxidoreductase (ACOAD20), EC 1.3.8.1
   2 2-methylbutanoyl-CoA(4-) + O2 -> 2 2-methylcrotonoyl-CoA(4-) + 2 H2O  (cytosol)
   Genes: SWY_RS05680 or SWY_RS08570

23. dihydroxy-acid dehydratase (2,3-dihydroxy-3-methylbutanoate) (DHAD1), EC 4.2.1.9
   (R)-2,3-Dihydroxy-3-methylbutanoate -> 3-methyl-2-oxobutanoate + H2O  (cytosol)
   Genes: 1157015.3.63.peg

24. 3 hydroxyisobutyrate dehydrogenase (HIBD), EC 1.1.1.31
   3-hydroxy-2-methylpropanoate + NAD+ -> 2-methyl-3-oxopropanoate + H+ + NADH  (cytosol)
   Genes: SWY_RS08850 or SWY_RS05985

25. (2R,3S)-3-methylmalate:NAD+ oxidoreductase (IPMD2)
   D-erythro-3-Methylmalate + NAD+ -> 2-Oxobutanoate + CO2 + NADH  (cytosol)
   Genes: 1157015.3.68.peg

26. 3-isopropylmalate dehydrogenase (EC 1.1.1.85) (IPMDr)
   3-Carboxy-2-hydroxy-4-methylpentanoate + NAD+ <-> 3-Carboxy-4-methyl-2-oxopentanoate + H+ + NADH  (cytosol)
   Genes: 1157015.3.68.peg

27. 2-Oxo-4-methyl-3-carboxypentanoate decarboxylation (OMCDC), EC 1.1.1.85
   3-Carboxy-4-methyl-2-oxopentanoate + H+ -> 4-methyl-2-oxopentanoate + CO2  (cytosol)

28. 3-isopropylmalate dehydratase (IPPMIa), EC 4.2.1.33
   3-Carboxy-2-hydroxy-4-methylpentanoate <-> 2-Isopropylmaleate + H2O  (cytosol)
   Genes: 1157015.3.69_15.peg or 1157015.3.70_16.peg

29. 2-isopropylmalate hydratase (IPPMIb), EC 4.2.1.33
   2-Isopropylmaleate + H2O <-> 3-Carboxy-3-hydroxy-4-methylpentanoate  (cytosol)
   Genes: 1157015.3.69_15.peg or 1157015.3.70_16.peg

30. ketol-acid reductoisomerase (2,3-dihydroxy-3-methylbutanoate) (KARA1), EC 1.1.1.86
   (R)-2,3-Dihydroxy-3-methylbutanoate + NADP+ <-> (S)-2-Acetolactate + H+ + NADPH  (cytosol)
   Genes: 1157015.3.66.peg

31. (S)-2-Acetolactate isomerase (ALACI), EC 5.4.99.3, 1.1.1.86
   (S)-2-Acetolactate <-> 2-Oxo-3-hydroxyisovalerate  (cytosol)
   Genes: 1157015.3.66.peg

32. ketol-acid reductoisomerase (2,3-dihydroxy-3-methylbutanoate) (KARA3), EC 1.1.1.86
   (R)-2,3-Dihydroxy-3-methylbutanoate + NADP+ <-> 2-Oxo-3-hydroxyisovalerate + H+ + NADPH  (cytosol)
   Genes: 1157015.3.66.peg

33. 2-Methylacetyl-CoA thiolase (MACCOAT), EC 2.3.1.16
   2-methylacetoacetyl-CoA(4-) + CoA -> Acetyl-CoA + Propanoyl-CoA  (cytosol)
   Genes: SWY_RS08845 or SWY_RS09440 or SWY_RS10500